Psychrobacter_cryohalolentis_S24_bc20__testmultiplegenomes.RAST.fbamodel (TheMEMOLab/SalmonMicrobialGenomeAtlas_SMGA): Purine metabolism
Organism: Psychrobacter cryohalolentis
63 reactions and 59 genes.
The model file names no subsystems; reactions are grouped by the subsystem or pathway that their identifiers have in BiGG, VMH, KEGG or MetaCyc, so a group may be only a fragment of its pathway.

reaction | equation | compartment | EC | gene rule | PMID
ATP:AMP phosphotransferase | ATP + AMP + H+ <-> 2 ADP | cytosol_0 | 2.7.4.3 | Psychrobacter_cryohalolentis_S24_bc20__testmultiplegenomes.RAST.CDS.1883 | -
ATP:sulfate adenylyltransferase | ATP + Sulfate <-> PPi + APS | cytosol_0 | 2.7.7.4 | Psychrobacter_cryohalolentis_S24_bc20__testmultiplegenomes.RAST.CDS.1518 | -
hypoxanthine NAD plus oxidoreductase | H2O + NAD + HYXN <-> NADH + H+ + XAN | cytosol_0 | 1.17.1.4 | (Psychrobacter_cryohalolentis_S24_bc20__testmultiplegenomes.RAST.CDS.1266 or Psychrobacter_cryohalolentis_S24_bc20__testmultiplegenomes.RAST.CDS.1267) or Psychrobacter_cryohalolentis_S24_bc20__testmultiplegenomes.RAST.CDS.1964 or Psychrobacter_cryohalolentis_S24_bc20__testmultiplegenomes.RAST.CDS.1265 or Psychrobacter_cryohalolentis_S24_bc20__testmultiplegenomes.RAST.CDS.1265 | -
xanthine:NAD+ oxidoreductase | H2O + NAD + XAN -> NADH + H+ + Urate | cytosol_0 | 1.1.1.204, 1.17.1.4 | Psychrobacter_cryohalolentis_S24_bc20__testmultiplegenomes.RAST.CDS.1964 or (Psychrobacter_cryohalolentis_S24_bc20__testmultiplegenomes.RAST.CDS.1265 and (Psychrobacter_cryohalolentis_S24_bc20__testmultiplegenomes.RAST.CDS.1266 or Psychrobacter_cryohalolentis_S24_bc20__testmultiplegenomes.RAST.CDS.1267) and Psychrobacter_cryohalolentis_S24_bc20__testmultiplegenomes.RAST.CDS.1265) | -
XTP pyrophosphohydrolase | H2O + XTP -> PPi + 2 H+ + XMP | cytosol_0 | 3.6.1.-, 3.6.1.19, 3.6.1.66 | Psychrobacter_cryohalolentis_S24_bc20__testmultiplegenomes.RAST.CDS.2418 | -
Xanthosine-5'-phosphate:L-glutamine amido-ligase (AMP-forming) | H2O + ATP + L-Glutamine + XMP -> PPi + AMP + L-Glutamate + 3 H+ + GMP | cytosol_0 | 6.3.5.2 | Psychrobacter_cryohalolentis_S24_bc20__testmultiplegenomes.RAST.CDS.16 or Psychrobacter_cryohalolentis_S24_bc20__testmultiplegenomes.RAST.CDS.16 | -
Guanosine 5'-monophosphate phosphohydrolase | H2O + GMP -> Phosphate + Guanosine | cytosol_0 | 3.1.3.5 | Psychrobacter_cryohalolentis_S24_bc20__testmultiplegenomes.RAST.CDS.726 or Psychrobacter_cryohalolentis_S24_bc20__testmultiplegenomes.RAST.CDS.2443 or Psychrobacter_cryohalolentis_S24_bc20__testmultiplegenomes.RAST.CDS.182 | -
ATP GMP phosphotransferase | ATP + H+ + GMP <-> ADP + GDP | cytosol_0 | 2.7.4.8 | Psychrobacter_cryohalolentis_S24_bc20__testmultiplegenomes.RAST.CDS.2175 | -
Xanthosine 5'-phosphate phosphohydrolase | H2O + XMP -> Phosphate + Xanthosine | cytosol_0 | 3.1.3.5 | Psychrobacter_cryohalolentis_S24_bc20__testmultiplegenomes.RAST.CDS.726 or Psychrobacter_cryohalolentis_S24_bc20__testmultiplegenomes.RAST.CDS.2443 or Psychrobacter_cryohalolentis_S24_bc20__testmultiplegenomes.RAST.CDS.182 | -
IMP:NAD+ oxidoreductase | H2O + NAD + IMP <-> NADH + H+ + XMP | cytosol_0 | 1.1.1.205 | Psychrobacter_cryohalolentis_S24_bc20__testmultiplegenomes.RAST.CDS.1122 | -
guanosine 3 5 bisdiphosphate 3 diphosphohydrolase | H2O + Guanosine 3',5'-bis(diphosphate) -> PPi + GDP | cytosol_0 | 3.1.7.2 | Psychrobacter_cryohalolentis_S24_bc20__testmultiplegenomes.RAST.CDS.2177 | -
(S)(+)-Allantoin racemase | Allantoin <-> (R)-Allantoin | cytosol_0 | 5.1.99.3 | Psychrobacter_cryohalolentis_S24_bc20__testmultiplegenomes.RAST.CDS.444 | -
allantoin racemase | (S)-(+)-allantoin <-> (R)-Allantoin | cytosol_0 | 5.1.99.3 | Psychrobacter_cryohalolentis_S24_bc20__testmultiplegenomes.RAST.CDS.444 | -
ATP GDP phosphotransferase | ATP + GDP <-> ADP + GTP | cytosol_0 | 2.7.4.6 | Psychrobacter_cryohalolentis_S24_bc20__testmultiplegenomes.RAST.CDS.712 | -
Adenosine 5'-monophosphate phosphohydrolase | H2O + AMP -> Phosphate + Adenosine | cytosol_0 | 3.1.3.5 | Psychrobacter_cryohalolentis_S24_bc20__testmultiplegenomes.RAST.CDS.726 or Psychrobacter_cryohalolentis_S24_bc20__testmultiplegenomes.RAST.CDS.2443 | -
Adenosine aminohydrolase | H2O + H+ + Adenosine -> NH3 + Inosine | cytosol_0 | 3.5.4.4 | Psychrobacter_cryohalolentis_S24_bc20__testmultiplegenomes.RAST.CDS.502 | -
ATP:adenosine 5'-phosphotransferase | ATP + Adenosine -> ADP + H+ + AMP | cytosol_0 | 2.7.1.20, 2.7.1.74 | unknown gene | -
P1 P4 bis5 adenosyl tetraphosphate nucleotidebisphosphohydrolase | H2O + AppppA -> 2 ADP | cytosol_0 | 3.6.1.41 | Psychrobacter_cryohalolentis_S24_bc20__testmultiplegenomes.RAST.CDS.1581 | -
ATP IDP phosphotransferase | ATP + IDP <-> ADP + ITP | cytosol_0 | 2.7.4.6 | Psychrobacter_cryohalolentis_S24_bc20__testmultiplegenomes.RAST.CDS.712 | -
Inosine 5'-triphosphate pyrophosphohydrolase | H2O + ITP -> PPi + 2 H+ + IMP | cytosol_0 | 3.6.1.-, 3.6.1.19, 3.6.1.8 | Psychrobacter_cryohalolentis_S24_bc20__testmultiplegenomes.RAST.CDS.2418 | -
IMP:L-aspartate ligase (GDP-forming) | GTP + L-Aspartate + IMP -> Phosphate + GDP + 2 H+ + Adenylosuccinate | cytosol_0 | 6.3.4.4 | Psychrobacter_cryohalolentis_S24_bc20__testmultiplegenomes.RAST.CDS.710 | -
N6 1 2 dicarboxyethylAMP AMP lyase fumarate forming | Adenylosuccinate <-> AMP + Fumarate | cytosol_0 | 4.3.2.2 | Psychrobacter_cryohalolentis_S24_bc20__testmultiplegenomes.RAST.CDS.1272 or Psychrobacter_cryohalolentis_S24_bc20__testmultiplegenomes.RAST.CDS.1272 | -
1 5 Phosphoribosyl 5 amino 4 N succinocarboxamide imidazole AMP lyase | SAICAR <-> H+ + Fumarate + AICAR | cytosol_0 | 4.3.2.2 | Psychrobacter_cryohalolentis_S24_bc20__testmultiplegenomes.RAST.CDS.1272 | -
1 5 Phosphoribosyl 5 amino 4 imidazolecarboxamide pyrophosphate phosphoribosyltransferase | PPi + H+ + AICAR <-> PRPP + 5-Amino-4-imidazolecarboxyamide | cytosol_0 | 2.4.2.7 | Psychrobacter_cryohalolentis_S24_bc20__testmultiplegenomes.RAST.CDS.1332 | -
IMP diphosphate phospho D ribosyltransferase | PRPP + HYXN -> PPi + H+ + IMP | cytosol_0 | 2.4.2.8 | Psychrobacter_cryohalolentis_S24_bc20__testmultiplegenomes.RAST.CDS.1423 | -
Inosine 5'-monophosphate phosphohydrolase | H2O + IMP -> Phosphate + Inosine | cytosol_0 | 3.1.3.5, 3.1.3.99 | Psychrobacter_cryohalolentis_S24_bc20__testmultiplegenomes.RAST.CDS.726 or Psychrobacter_cryohalolentis_S24_bc20__testmultiplegenomes.RAST.CDS.2443 or Psychrobacter_cryohalolentis_S24_bc20__testmultiplegenomes.RAST.CDS.182 | -
IMP 1,2-hydrolase (decyclizing) | H2O + IMP <-> FAICAR | cytosol_0 | 2.1.2.3, 3.5.4.10 | Psychrobacter_cryohalolentis_S24_bc20__testmultiplegenomes.RAST.CDS.1792 | -
10 Formyltetrahydrofolate 5 phosphoribosyl 5 amino 4 imidazolecarboxamide formyltransferase | 10-Formyltetrahydrofolate + AICAR <-> Tetrahydrofolate + FAICAR | cytosol_0 | 2.1.2.3 | Psychrobacter_cryohalolentis_S24_bc20__testmultiplegenomes.RAST.CDS.1792 | -
10 Formyltetrahydrofolate 5 phosphoribosylglycinamide formyltransferase | 10-Formyltetrahydrofolate + GAR <-> H+ + Tetrahydrofolate + N-Formyl-GAR | cytosol_0 | 2.1.2.2 | Psychrobacter_cryohalolentis_S24_bc20__testmultiplegenomes.RAST.CDS.2014 | -
5 Phosphoribosylformylglycinamide L glutamine amido ligase ADP forming | H2O + ATP + L-Glutamine + N-Formyl-GAR -> ADP + Phosphate + L-Glutamate + H+ + 5'-Phosphoribosylformylglycinamidine | cytosol_0 | 6.3.5.3 | Psychrobacter_cryohalolentis_S24_bc20__testmultiplegenomes.RAST.CDS.231 and Psychrobacter_cryohalolentis_S24_bc20__testmultiplegenomes.RAST.CDS.231 | -
2 Formamido N1 5 phosphoribosylacetamidine cyclo ligase ADP forming | ATP + 5'-Phosphoribosylformylglycinamidine -> ADP + Phosphate + H+ + AIR | cytosol_0 | 6.3.3.1 | Psychrobacter_cryohalolentis_S24_bc20__testmultiplegenomes.RAST.CDS.2013 | -
5 amino 1 5 phospho D ribosylimidazole carbon dioxide ligase ADP forming | ATP + H2CO3 + AIR -> ADP + Phosphate + H+ + 5-phosphoribosyl-5-carboxyaminoimidazole | cytosol_0 | 6.3.4.18 | Psychrobacter_cryohalolentis_S24_bc20__testmultiplegenomes.RAST.CDS.334 | -
5-carboxyamino-1-(5-phospho-D-ribosyl)imidazole carboxymutase | 5-phosphoribosyl-5-carboxyaminoimidazole <-> 5'-Phosphoribosyl-4-carboxy-5-aminoimidazole | cytosol_0 | 5.4.99.18 | Psychrobacter_cryohalolentis_S24_bc20__testmultiplegenomes.RAST.CDS.335 | -
1 5 Phosphoribosyl 5 amino 4 carboxyimidazole L aspartate ligase ADP forming | ATP + L-Aspartate + 5'-Phosphoribosyl-4-carboxy-5-aminoimidazole -> ADP + Phosphate + H+ + SAICAR | cytosol_0 | 6.3.2.6 | Psychrobacter_cryohalolentis_S24_bc20__testmultiplegenomes.RAST.CDS.169 | -
AMP diphosphate phospho D ribosyltransferase | PRPP + Adenine -> PPi + AMP + H+ | cytosol_0 | 2.4.2.7, 2.4.2.8 | Psychrobacter_cryohalolentis_S24_bc20__testmultiplegenomes.RAST.CDS.1332 | -
5 phosphoribosylamine diphosphate phospho alpha D ribosyltransferase glutamate amidating | H2O + L-Glutamine + PRPP -> PPi + L-Glutamate + H+ + 5-Phosphoribosylamine | cytosol_0 | 2.4.2.14 | Psychrobacter_cryohalolentis_S24_bc20__testmultiplegenomes.RAST.CDS.1222 | -
5-Phospho-D-ribosylamine:glycine ligase (ADP-forming) | ATP + Glycine + 5-Phosphoribosylamine -> ADP + Phosphate + H+ + GAR | cytosol_0 | 6.3.4.13 | Psychrobacter_cryohalolentis_S24_bc20__testmultiplegenomes.RAST.CDS.1526 | -
GMP diphosphate 5 phospho alpha D ribosyltransferase | PRPP + Guanine -> PPi + H+ + GMP | cytosol_0 | 2.4.2.22, 2.4.2.7, 2.4.2.8 | Psychrobacter_cryohalolentis_S24_bc20__testmultiplegenomes.RAST.CDS.1423 | -
ADPribose ribophosphohydrolase | H2O + ADPribose -> AMP + 2 H+ + ribose-5-phosphate | cytosol_0 | 3.6.1.-, 3.6.1.13, 3.6.1.21 | Psychrobacter_cryohalolentis_S24_bc20__testmultiplegenomes.RAST.CDS.2385 | -
2 Deoxyadenosine 5 diphosphate oxidized thioredoxin 2 oxidoreductase | ADP + trdrd -> H2O + dADP + trdox | cytosol_0 | 1.17.4.1 | Psychrobacter_cryohalolentis_S24_bc20__testmultiplegenomes.RAST.CDS.1236 or Psychrobacter_cryohalolentis_S24_bc20__testmultiplegenomes.RAST.CDS.1241 | -
ATP dAMP phosphotransferase | ATP + H+ + dAMP <-> ADP + dADP | cytosol_0 | 2.7.4.11, 2.7.4.3 | Psychrobacter_cryohalolentis_S24_bc20__testmultiplegenomes.RAST.CDS.1883 | -
ATP dADP phosphotransferase | ATP + dADP <-> ADP + dATP | cytosol_0 | 2.7.4.6 | Psychrobacter_cryohalolentis_S24_bc20__testmultiplegenomes.RAST.CDS.712 | -
ATP GTP 3 diphosphotransferase | ATP + GTP -> AMP + 2 H+ + Guanosine 5'-triphosphate,3'-diphosphate | cytosol_0 | 2.7.6.5 | (Psychrobacter_cryohalolentis_S24_bc20__testmultiplegenomes.RAST.CDS.415 or Psychrobacter_cryohalolentis_S24_bc20__testmultiplegenomes.RAST.CDS.416) or Psychrobacter_cryohalolentis_S24_bc20__testmultiplegenomes.RAST.CDS.2177 | -
ATP diphosphate lyase cyclizing 3 5 cyclic AMP forming | ATP -> PPi + H+ + cAMP | cytosol_0 | 4.6.1.1 | Psychrobacter_cryohalolentis_S24_bc20__testmultiplegenomes.RAST.CDS.2018 | -
Adenosine 3',5'-phosphate 5'-nucleotidohydrolase | H2O + cAMP <-> AMP + H+ | cytosol_0 | 3.1.4.17, 3.1.4.53 | Psychrobacter_cryohalolentis_S24_bc20__testmultiplegenomes.RAST.CDS.2537 | -
S ureidoglycolate urea lyase glyoxylate forming | Ureidoglycolate <-> Glyoxalate + Urea | cytosol_0 | 4.3.2.3 | Psychrobacter_cryohalolentis_S24_bc20__testmultiplegenomes.RAST.CDS.2086 | -
Urea amidohydrolase | H2O + 2 H+ + Urea -> CO2 + 2 NH3 | cytosol_0 | 3.5.1.5 | ((Psychrobacter_cryohalolentis_S24_bc20__testmultiplegenomes.RAST.CDS.1010 or Psychrobacter_cryohalolentis_S24_bc20__testmultiplegenomes.RAST.CDS.961) and (Psychrobacter_cryohalolentis_S24_bc20__testmultiplegenomes.RAST.CDS.1015 or Psychrobacter_cryohalolentis_S24_bc20__testmultiplegenomes.RAST.CDS.955) and (Psychrobacter_cryohalolentis_S24_bc20__testmultiplegenomes.RAST.CDS.1011 or Psychrobacter_cryohalolentis_S24_bc20__testmultiplegenomes.RAST.CDS.960) and (Psychrobacter_cryohalolentis_S24_bc20__testmultiplegenomes.RAST.CDS.1012 or Psychrobacter_cryohalolentis_S24_bc20__testmultiplegenomes.RAST.CDS.959)) or ((Psychrobacter_cryohalolentis_S24_bc20__testmultiplegenomes.RAST.CDS.1014 or Psychrobacter_cryohalolentis_S24_bc20__testmultiplegenomes.RAST.CDS.956) and Psychrobacter_cryohalolentis_S24_bc20__testmultiplegenomes.RAST.CDS.957 and (Psychrobacter_cryohalolentis_S24_bc20__testmultiplegenomes.RAST.CDS.958 or Psychrobacter_cryohalolentis_S24_bc20__testmultiplegenomes.RAST.CDS.1013)) | -
GTP phosphohydrolase (vesicle-releasing) | H2O + GTP -> Phosphate + GDP + H+ | cytosol_0 | 3.6.1.15, 3.6.1.5, 3.6.5.1 | Psychrobacter_cryohalolentis_S24_bc20__testmultiplegenomes.RAST.CDS.1879 | -
2'-Deoxyadenosine 5'-monophosphate phosphohydrolase | H2O + dAMP -> Phosphate + Deoxyadenosine | cytosol_0 | 3.1.3.5 | Psychrobacter_cryohalolentis_S24_bc20__testmultiplegenomes.RAST.CDS.2443 or Psychrobacter_cryohalolentis_S24_bc20__testmultiplegenomes.RAST.CDS.726 or Psychrobacter_cryohalolentis_S24_bc20__testmultiplegenomes.RAST.CDS.182 | -
Deoxyadenosine aminohydrolase | H2O + H+ + Deoxyadenosine -> NH3 + Deoxyinosine | cytosol_0 | 3.5.4.4 | Psychrobacter_cryohalolentis_S24_bc20__testmultiplegenomes.RAST.CDS.502 | -
GTP diphosphohydrolase diphosphate forming | H2O + GTP -> PPi + 2 H+ + GMP | cytosol_0 | 3.6.1.19, 3.6.1.8 | Psychrobacter_cryohalolentis_S24_bc20__testmultiplegenomes.RAST.CDS.127 | -
2 Deoxyguanosine 5 diphosphate oxidized thioredoxin 2 oxidoreductase | GDP + trdrd -> H2O + dGDP + trdox | cytosol_0 | 1.17.4.1 | Psychrobacter_cryohalolentis_S24_bc20__testmultiplegenomes.RAST.CDS.2482 or Psychrobacter_cryohalolentis_S24_bc20__testmultiplegenomes.RAST.CDS.1236 or Psychrobacter_cryohalolentis_S24_bc20__testmultiplegenomes.RAST.CDS.1241 | -
ATP:(d)GMP phosphotransferase | ATP + H+ + dGMP <-> ADP + dGDP | cytosol_0 | 2.7.4.12, 2.7.4.8 | Psychrobacter_cryohalolentis_S24_bc20__testmultiplegenomes.RAST.CDS.2175 | -
ATP dGDP phosphotransferase | ATP + dGDP <-> ADP + dGTP | cytosol_0 | 2.7.4.6 | Psychrobacter_cryohalolentis_S24_bc20__testmultiplegenomes.RAST.CDS.712 | -
2 Deoxyguanosine 5 triphosphate diphosphohydrolase | H2O + dGTP -> PPi + 2 H+ + dGMP | cytosol_0 | 3.6.1.-, 3.6.1.19 | Psychrobacter_cryohalolentis_S24_bc20__testmultiplegenomes.RAST.CDS.127 | -
2'-Deoxyguanosine 5'-monophosphate phosphohydrolase | H2O + dGMP -> Phosphate + Deoxyguanosine | cytosol_0 | 3.1.3.5 | Psychrobacter_cryohalolentis_S24_bc20__testmultiplegenomes.RAST.CDS.182 or Psychrobacter_cryohalolentis_S24_bc20__testmultiplegenomes.RAST.CDS.726 or Psychrobacter_cryohalolentis_S24_bc20__testmultiplegenomes.RAST.CDS.2443 | -
ATP diphosphohydrolase diphosphate forming | H2O + ATP -> PPi + AMP + 2 H+ | cytosol_0 | 3.6.1.8 | Psychrobacter_cryohalolentis_S24_bc20__testmultiplegenomes.RAST.CDS.127 | -
5-Hydroxyisourate amidohydrolase | H2O + 5-Hydroxyisourate -> H+ + 5-Hydroxy-2-oxo-4-ureido-2,5-dihydro-1H-imidazole-5-carboxylate | cytosol_0 | 3.5.2.17 | Psychrobacter_cryohalolentis_S24_bc20__testmultiplegenomes.RAST.CDS.2082 | -
rxn04457 | 5-Hydroxy-2-oxo-4-ureido-2,5-dihydro-1H-imidazole-5-carboxylate -> CO2 + (R)-Allantoin | cytosol_0 | - | unknown gene | -
5-hydroxy-2-oxo-4-ureido-2,5-dihydro-1H-imidazole-5-carboxylate carboxy-lyase [(S)-allantoin-forming] | H+ + 5-Hydroxy-2-oxo-4-ureido-2,5-dihydro-1H-imidazole-5-carboxylate -> CO2 + (S)-(+)-allantoin | cytosol_0 | 4.1.1.97 | Psychrobacter_cryohalolentis_S24_bc20__testmultiplegenomes.RAST.CDS.2081 | -
Guanine aminohydrolase | H2O + H+ + Guanine -> NH3 + XAN | cytosol_0 | 3.5.4.3 | Psychrobacter_cryohalolentis_S24_bc20__testmultiplegenomes.RAST.CDS.1269 or Psychrobacter_cryohalolentis_S24_bc20__testmultiplegenomes.RAST.CDS.1936 | -
ATP dIDP phosphotransferase | ATP + dIDP <-> ADP + dITP | cytosol_0 | 2.7.4.6 | Psychrobacter_cryohalolentis_S24_bc20__testmultiplegenomes.RAST.CDS.712 | -
2'-Deoxyinosine-5'-triphosphate pyrophosphohydrolase | H2O + dITP -> PPi + 2 H+ + dIMP | cytosol_0 | 3.6.1.-, 3.6.1.19 | Psychrobacter_cryohalolentis_S24_bc20__testmultiplegenomes.RAST.CDS.2418 | -

Genes: Psychrobacter_cryohalolentis_S24_bc20__testmultiplegenomes.RAST.CDS.1883, Psychrobacter_cryohalolentis_S24_bc20__testmultiplegenomes.RAST.CDS.1518, Psychrobacter_cryohalolentis_S24_bc20__testmultiplegenomes.RAST.CDS.1423, Psychrobacter_cryohalolentis_S24_bc20__testmultiplegenomes.RAST.CDS.1272, Psychrobacter_cryohalolentis_S24_bc20__testmultiplegenomes.RAST.CDS.1332, Psychrobacter_cryohalolentis_S24_bc20__testmultiplegenomes.RAST.CDS.1266, Psychrobacter_cryohalolentis_S24_bc20__testmultiplegenomes.RAST.CDS.1267, Psychrobacter_cryohalolentis_S24_bc20__testmultiplegenomes.RAST.CDS.1964, Psychrobacter_cryohalolentis_S24_bc20__testmultiplegenomes.RAST.CDS.1265, Psychrobacter_cryohalolentis_S24_bc20__testmultiplegenomes.RAST.CDS.2418, Psychrobacter_cryohalolentis_S24_bc20__testmultiplegenomes.RAST.CDS.2537, Psychrobacter_cryohalolentis_S24_bc20__testmultiplegenomes.RAST.CDS.2177, Psychrobacter_cryohalolentis_S24_bc20__testmultiplegenomes.RAST.CDS.444, Psychrobacter_cryohalolentis_S24_bc20__testmultiplegenomes.RAST.CDS.726, Psychrobacter_cryohalolentis_S24_bc20__testmultiplegenomes.RAST.CDS.2443, Psychrobacter_cryohalolentis_S24_bc20__testmultiplegenomes.RAST.CDS.182, Psychrobacter_cryohalolentis_S24_bc20__testmultiplegenomes.RAST.CDS.16, Psychrobacter_cryohalolentis_S24_bc20__testmultiplegenomes.RAST.CDS.1222, Psychrobacter_cryohalolentis_S24_bc20__testmultiplegenomes.RAST.CDS.712, Psychrobacter_cryohalolentis_S24_bc20__testmultiplegenomes.RAST.CDS.710, Psychrobacter_cryohalolentis_S24_bc20__testmultiplegenomes.RAST.CDS.1581, Psychrobacter_cryohalolentis_S24_bc20__testmultiplegenomes.RAST.CDS.2175, Psychrobacter_cryohalolentis_S24_bc20__testmultiplegenomes.RAST.CDS.169, Psychrobacter_cryohalolentis_S24_bc20__testmultiplegenomes.RAST.CDS.1792, Psychrobacter_cryohalolentis_S24_bc20__testmultiplegenomes.RAST.CDS.335, Psychrobacter_cryohalolentis_S24_bc20__testmultiplegenomes.RAST.CDS.2385, Psychrobacter_cryohalolentis_S24_bc20__testmultiplegenomes.RAST.CDS.1526, Psychrobacter_cryohalolentis_S24_bc20__testmultiplegenomes.RAST.CDS.1236, Psychrobacter_cryohalolentis_S24_bc20__testmultiplegenomes.RAST.CDS.1241, Psychrobacter_cryohalolentis_S24_bc20__testmultiplegenomes.RAST.CDS.415, Psychrobacter_cryohalolentis_S24_bc20__testmultiplegenomes.RAST.CDS.416, Psychrobacter_cryohalolentis_S24_bc20__testmultiplegenomes.RAST.CDS.2018, Psychrobacter_cryohalolentis_S24_bc20__testmultiplegenomes.RAST.CDS.1010, Psychrobacter_cryohalolentis_S24_bc20__testmultiplegenomes.RAST.CDS.961, Psychrobacter_cryohalolentis_S24_bc20__testmultiplegenomes.RAST.CDS.1015, Psychrobacter_cryohalolentis_S24_bc20__testmultiplegenomes.RAST.CDS.955, Psychrobacter_cryohalolentis_S24_bc20__testmultiplegenomes.RAST.CDS.1011, Psychrobacter_cryohalolentis_S24_bc20__testmultiplegenomes.RAST.CDS.960, Psychrobacter_cryohalolentis_S24_bc20__testmultiplegenomes.RAST.CDS.1012, Psychrobacter_cryohalolentis_S24_bc20__testmultiplegenomes.RAST.CDS.959, Psychrobacter_cryohalolentis_S24_bc20__testmultiplegenomes.RAST.CDS.1014, Psychrobacter_cryohalolentis_S24_bc20__testmultiplegenomes.RAST.CDS.956, Psychrobacter_cryohalolentis_S24_bc20__testmultiplegenomes.RAST.CDS.957, Psychrobacter_cryohalolentis_S24_bc20__testmultiplegenomes.RAST.CDS.958, Psychrobacter_cryohalolentis_S24_bc20__testmultiplegenomes.RAST.CDS.1013, Psychrobacter_cryohalolentis_S24_bc20__testmultiplegenomes.RAST.CDS.2013, Psychrobacter_cryohalolentis_S24_bc20__testmultiplegenomes.RAST.CDS.2086, Psychrobacter_cryohalolentis_S24_bc20__testmultiplegenomes.RAST.CDS.1122, Psychrobacter_cryohalolentis_S24_bc20__testmultiplegenomes.RAST.CDS.1879, Psychrobacter_cryohalolentis_S24_bc20__testmultiplegenomes.RAST.CDS.127, Psychrobacter_cryohalolentis_S24_bc20__testmultiplegenomes.RAST.CDS.231, Psychrobacter_cryohalolentis_S24_bc20__testmultiplegenomes.RAST.CDS.2482, Psychrobacter_cryohalolentis_S24_bc20__testmultiplegenomes.RAST.CDS.2082, Psychrobacter_cryohalolentis_S24_bc20__testmultiplegenomes.RAST.CDS.1269, Psychrobacter_cryohalolentis_S24_bc20__testmultiplegenomes.RAST.CDS.1936, Psychrobacter_cryohalolentis_S24_bc20__testmultiplegenomes.RAST.CDS.334, Psychrobacter_cryohalolentis_S24_bc20__testmultiplegenomes.RAST.CDS.2014, Psychrobacter_cryohalolentis_S24_bc20__testmultiplegenomes.RAST.CDS.502, Psychrobacter_cryohalolentis_S24_bc20__testmultiplegenomes.RAST.CDS.2081